kuhn1 (ICB-DCM/solverstudy): Transport (part 1 of 2)
Organism: an organism or community that the file does not name
540 reactions.
The model file names no subsystems; reactions are grouped by the subsystem or pathway that their identifiers have in BiGG, VMH, KEGG or MetaCyc, so a group may be only a fragment of its pathway.

- mRNA_E_Alx1 [cell] => none [compartment.outside]. mRNA E Alx1 degradation, no gene assigned.
- none [compartment.outside] => PROTEIN_E_Alx1 [cell]. mRNA E Alx1 translation, no gene assigned.
- PROTEIN_E_Alx1 [cell] => none [compartment.outside]. PROTEIN E Alx1 degradation, no gene assigned.
- none [compartment.outside] => PROTEIN_E_Apobec [cell]. mRNA E Apobec translation, no gene assigned.
- PROTEIN_E_Apobec [cell] => none [compartment.outside]. PROTEIN E Apobec degradation, no gene assigned.
- none [compartment.outside] => PROTEIN_E_Blimp1 [cell]. mRNA E Blimp1 translation, no gene assigned.
- PROTEIN_E_Blimp1 [cell] => none [compartment.outside]. PROTEIN E Blimp1 degradation, no gene assigned.
- none [compartment.outside] => PROTEIN_E_Bra [cell]. mRNA E Bra translation, no gene assigned.
- PROTEIN_E_Bra [cell] => none [compartment.outside]. PROTEIN E Bra degradation, no gene assigned.
- none [compartment.outside] => PROTEIN_E_Brn [cell]. mRNA E Brn translation, no gene assigned.
- PROTEIN_E_Brn [cell] => none [compartment.outside]. PROTEIN E Brn degradation, no gene assigned.
- none [compartment.outside] => PROTEIN_E_CAPK [cell]. mRNA E CAPK translation, no gene assigned.
- PROTEIN_E_CAPK [cell] => none [compartment.outside]. PROTEIN E CAPK degradation, no gene assigned.
- none [compartment.outside] => PROTEIN_E_CyP [cell]. mRNA E CyP translation, no gene assigned.
- PROTEIN_E_CyP [cell] => none [compartment.outside]. PROTEIN E CyP degradation, no gene assigned.
- none [compartment.outside] => PROTEIN_E_Delta [cell]. mRNA E Delta translation, no gene assigned.
- PROTEIN_E_Delta [cell] => none [compartment.outside]. PROTEIN E Delta degradation, no gene assigned.
- none [compartment.outside] => PROTEIN_E_Dpt [cell]. mRNA E Dpt translation, no gene assigned.
- PROTEIN_E_Dpt [cell] => none [compartment.outside]. PROTEIN E Dpt degradation, no gene assigned.
- none [compartment.outside] => PROTEIN_E_Dri [cell]. mRNA E Dri translation, no gene assigned.
- PROTEIN_E_Dri [cell] => none [compartment.outside]. PROTEIN E Dri degradation, no gene assigned.
- none [compartment.outside] => PROTEIN_E_ES [cell]. mRNA E ES translation, no gene assigned.
- PROTEIN_E_ES [cell] => none [compartment.outside]. PROTEIN E ES degradation, no gene assigned.
- none [compartment.outside] => PROTEIN_E_Endo16 [cell]. mRNA E Endo16 translation, no gene assigned.
- PROTEIN_E_Endo16 [cell] => none [compartment.outside]. PROTEIN E Endo16 degradation, no gene assigned.
- none [compartment.outside] => PROTEIN_E_Erg [cell]. mRNA E Erg translation, no gene assigned.
- PROTEIN_E_Erg [cell] => none [compartment.outside]. PROTEIN E Erg degradation, no gene assigned.
- none [compartment.outside] => PROTEIN_E_Ets1 [cell]. mRNA E Ets1 translation, no gene assigned.
- PROTEIN_E_Ets1 [cell] => none [compartment.outside]. PROTEIN E Ets1 degradation, no gene assigned.
- none [compartment.outside] => PROTEIN_E_Eve [cell]. mRNA E Eve translation, no gene assigned.
- PROTEIN_E_Eve [cell] => none [compartment.outside]. PROTEIN E Eve degradation, no gene assigned.
- none [compartment.outside] => PROTEIN_E_Ficolin [cell]. mRNA E Ficolin translation, no gene assigned.
- PROTEIN_E_Ficolin [cell] => none [compartment.outside]. PROTEIN E Ficolin degradation, no gene assigned.
- none [compartment.outside] => PROTEIN_E_FoxA [cell]. mRNA E FoxA translation, no gene assigned.
- PROTEIN_E_FoxA [cell] => none [compartment.outside]. PROTEIN E FoxA degradation, no gene assigned.
- none [compartment.outside] => PROTEIN_E_FoxB [cell]. mRNA E FoxB translation, no gene assigned.
- PROTEIN_E_FoxB [cell] => none [compartment.outside]. PROTEIN E FoxB degradation, no gene assigned.
- none [compartment.outside] => PROTEIN_E_FoxN23 [cell]. mRNA E FoxN23 translation, no gene assigned.
- PROTEIN_E_FoxN23 [cell] => none [compartment.outside]. PROTEIN E FoxN23 degradation, no gene assigned.
- none [compartment.outside] => PROTEIN_E_FoxO [cell]. mRNA E FoxO translation, no gene assigned.
- PROTEIN_E_FoxO [cell] => none [compartment.outside]. PROTEIN E FoxO degradation, no gene assigned.
- none [compartment.outside] => PROTEIN_E_FvMo [cell]. mRNA E FvMo translation, no gene assigned.
- PROTEIN_E_FvMo [cell] => none [compartment.outside]. PROTEIN E FvMo degradation, no gene assigned.
- none [compartment.outside] => PROTEIN_E_GataC [cell]. mRNA E GataC translation, no gene assigned.
- PROTEIN_E_GataC [cell] => none [compartment.outside]. PROTEIN E GataC degradation, no gene assigned.
- none [compartment.outside] => PROTEIN_E_GataE [cell]. mRNA E GataE translation, no gene assigned.
- PROTEIN_E_GataE [cell] => none [compartment.outside]. PROTEIN E GataE degradation, no gene assigned.
- none [compartment.outside] => PROTEIN_E_Gcad [cell]. mRNA E Gcad translation, no gene assigned.
- PROTEIN_E_Gcad [cell] => none [compartment.outside]. PROTEIN E Gcad degradation, no gene assigned.
- none [compartment.outside] => PROTEIN_E_Gcm [cell]. mRNA E Gcm translation, no gene assigned.
- PROTEIN_E_Gcm [cell] => none [compartment.outside]. PROTEIN E Gcm degradation, no gene assigned.
- none [compartment.outside] => PROTEIN_E_Gelsolin [cell]. mRNA E Gelsolin translation, no gene assigned.
- PROTEIN_E_Gelsolin [cell] => none [compartment.outside]. PROTEIN E Gelsolin degradation, no gene assigned.
- none [compartment.outside] => PROTEIN_E_HesC [cell]. mRNA E HesC translation, no gene assigned.
- PROTEIN_E_HesC [cell] => none [compartment.outside]. PROTEIN E HesC degradation, no gene assigned.
- none [compartment.outside] => PROTEIN_E_Hex [cell]. mRNA E Hex translation, no gene assigned.
- PROTEIN_E_Hex [cell] => none [compartment.outside]. PROTEIN E Hex degradation, no gene assigned.
- none [compartment.outside] => PROTEIN_E_Hnf6 [cell]. mRNA E Hnf6 translation, no gene assigned.
- PROTEIN_E_Hnf6 [cell] => none [compartment.outside]. PROTEIN E Hnf6 degradation, no gene assigned.
- none [compartment.outside] => PROTEIN_E_Hox [cell]. mRNA E Hox translation, no gene assigned.
- PROTEIN_E_Hox [cell] => none [compartment.outside]. PROTEIN E Hox degradation, no gene assigned.
- none [compartment.outside] => PROTEIN_E_Kakapo [cell]. mRNA E Kakapo translation, no gene assigned.
- PROTEIN_E_Kakapo [cell] => none [compartment.outside]. PROTEIN E Kakapo degradation, no gene assigned.
- none [compartment.outside] => PROTEIN_E_Lim [cell]. mRNA E Lim translation, no gene assigned.
- PROTEIN_E_Lim [cell] => none [compartment.outside]. PROTEIN E Lim degradation, no gene assigned.
- none [compartment.outside] => PROTEIN_E_Msp130 [cell]. mRNA E Msp130 translation, no gene assigned.
- PROTEIN_E_Msp130 [cell] => none [compartment.outside]. PROTEIN E Msp130 degradation, no gene assigned.
- none [compartment.outside] => PROTEIN_E_MspL [cell]. mRNA E MspL translation, no gene assigned.
- PROTEIN_E_MspL [cell] => none [compartment.outside]. PROTEIN E MspL degradation, no gene assigned.
- none [compartment.outside] => PROTEIN_E_Not [cell]. mRNA E Not translation, no gene assigned.
- PROTEIN_E_Not [cell] => none [compartment.outside]. PROTEIN E Not degradation, no gene assigned.
- none [compartment.outside] => PROTEIN_E_Notch [cell]. mRNA E Notch translation, no gene assigned.
- PROTEIN_E_Notch [cell] => none [compartment.outside]. PROTEIN E Notch degradation, no gene assigned.
- none [compartment.outside] => PROTEIN_E_Nrl [cell]. mRNA E Nrl translation, no gene assigned.
- PROTEIN_E_Nrl [cell] => none [compartment.outside]. PROTEIN E Nrl degradation, no gene assigned.
- none [compartment.outside] => PROTEIN_E_OrCt [cell]. mRNA E OrCt translation, no gene assigned.
- PROTEIN_E_OrCt [cell] => none [compartment.outside]. PROTEIN E OrCt degradation, no gene assigned.
- none [compartment.outside] => PROTEIN_E_Otx [cell]. mRNA E Otx translation, no gene assigned.
- PROTEIN_E_Otx [cell] => none [compartment.outside]. PROTEIN E Otx degradation, no gene assigned.
- none [compartment.outside] => PROTEIN_E_Pks [cell]. mRNA E Pks translation, no gene assigned.
- PROTEIN_E_Pks [cell] => none [compartment.outside]. PROTEIN E Pks degradation, no gene assigned.
- none [compartment.outside] => PROTEIN_E_Pmar1 [cell]. mRNA E Pmar1 translation, no gene assigned.
- PROTEIN_E_Pmar1 [cell] => none [compartment.outside]. PROTEIN E Pmar1 degradation, no gene assigned.
- none [compartment.outside] => PROTEIN_E_Sm27 [cell]. mRNA E Sm27 translation, no gene assigned.
- PROTEIN_E_Sm27 [cell] => none [compartment.outside]. PROTEIN E Sm27 degradation, no gene assigned.
- none [compartment.outside] => PROTEIN_E_Sm30 [cell]. mRNA E Sm30 translation, no gene assigned.
- PROTEIN_E_Sm30 [cell] => none [compartment.outside]. PROTEIN E Sm30 degradation, no gene assigned.
- none [compartment.outside] => PROTEIN_E_Sm50 [cell]. mRNA E Sm50 translation, no gene assigned.
- PROTEIN_E_Sm50 [cell] => none [compartment.outside]. PROTEIN E Sm50 degradation, no gene assigned.
- none [compartment.outside] => PROTEIN_E_Snail [cell]. mRNA E Snail translation, no gene assigned.
- PROTEIN_E_Snail [cell] => none [compartment.outside]. PROTEIN E Snail degradation, no gene assigned.
- none [compartment.outside] => PROTEIN_E_SoxB1 [cell]. mRNA E SoxB1 translation, no gene assigned.
- PROTEIN_E_SoxB1 [cell] => none [compartment.outside]. PROTEIN E SoxB1 degradation, no gene assigned.
- none [compartment.outside] => PROTEIN_E_SoxC [cell]. mRNA E SoxC translation, no gene assigned.
- PROTEIN_E_SoxC [cell] => none [compartment.outside]. PROTEIN E SoxC degradation, no gene assigned.
- none [compartment.outside] => PROTEIN_E_SuH [cell]. mRNA E SuH translation, no gene assigned.
- PROTEIN_E_SuH [cell] => none [compartment.outside]. PROTEIN E SuH degradation, no gene assigned.
- none [compartment.outside] => PROTEIN_E_SuTx [cell]. mRNA E SuTx translation, no gene assigned.
- PROTEIN_E_SuTx [cell] => none [compartment.outside]. PROTEIN E SuTx degradation, no gene assigned.
- none [compartment.outside] => PROTEIN_E_TBr [cell]. mRNA E TBr translation, no gene assigned.
- PROTEIN_E_TBr [cell] => none [compartment.outside]. PROTEIN E TBr degradation, no gene assigned.
- none [compartment.outside] => PROTEIN_E_Tel [cell]. mRNA E Tel translation, no gene assigned.
- PROTEIN_E_Tel [cell] => none [compartment.outside]. PROTEIN E Tel degradation, no gene assigned.
- none [compartment.outside] => PROTEIN_E_Tgif [cell]. mRNA E Tgif translation, no gene assigned.
- PROTEIN_E_Tgif [cell] => none [compartment.outside]. PROTEIN E Tgif degradation, no gene assigned.
- none [compartment.outside] => PROTEIN_E_UMR [cell]. mRNA E UMR translation, no gene assigned.
- PROTEIN_E_UMR [cell] => none [compartment.outside]. PROTEIN E UMR degradation, no gene assigned.
- none [compartment.outside] => PROTEIN_E_UVAOtx [cell]. mRNA E UVAOtx translation, no gene assigned.
- PROTEIN_E_UVAOtx [cell] => none [compartment.outside]. PROTEIN E UVAOtx degradation, no gene assigned.
- none [compartment.outside] => PROTEIN_E_UbiqSoxB1 [cell]. mRNA E UbiqSoxB1 translation, no gene assigned.
- PROTEIN_E_UbiqSoxB1 [cell] => none [compartment.outside]. PROTEIN E UbiqSoxB1 degradation, no gene assigned.
- none [compartment.outside] => PROTEIN_E_VEGFR [cell]. mRNA E VEGFR translation, no gene assigned.
- PROTEIN_E_VEGFR [cell] => none [compartment.outside]. PROTEIN E VEGFR degradation, no gene assigned.
- none [compartment.outside] => PROTEIN_E_VEGF [cell]. mRNA E VEGF translation, no gene assigned.
- PROTEIN_E_VEGF [cell] => none [compartment.outside]. PROTEIN E VEGF degradation, no gene assigned.
- none [compartment.outside] => PROTEIN_E_Wnt8 [cell]. mRNA E Wnt8 translation, no gene assigned.
- PROTEIN_E_Wnt8 [cell] => none [compartment.outside]. PROTEIN E Wnt8 degradation, no gene assigned.
- none [compartment.outside] => PROTEIN_E_cB [cell]. mRNA E cB translation, no gene assigned.
- PROTEIN_E_cB [cell] => none [compartment.outside]. PROTEIN E cB degradation, no gene assigned.
- none [compartment.outside] => PROTEIN_E_z13 [cell]. mRNA E z13 translation, no gene assigned.
- PROTEIN_E_z13 [cell] => none [compartment.outside]. PROTEIN E z13 degradation, no gene assigned.
- none [compartment.outside] => PROTEIN_M_Alx1 [cell]. mRNA M Alx1 translation, no gene assigned.
- PROTEIN_M_Alx1 [cell] => none [compartment.outside]. PROTEIN M Alx1 degradation, no gene assigned.
- none [compartment.outside] => PROTEIN_M_Apobec [cell]. mRNA M Apobec translation, no gene assigned.
- PROTEIN_M_Apobec [cell] => none [compartment.outside]. PROTEIN M Apobec degradation, no gene assigned.
- none [compartment.outside] => PROTEIN_M_Blimp1 [cell]. mRNA M Blimp1 translation, no gene assigned.
- PROTEIN_M_Blimp1 [cell] => none [compartment.outside]. PROTEIN M Blimp1 degradation, no gene assigned.
- none [compartment.outside] => PROTEIN_M_Bra [cell]. mRNA M Bra translation, no gene assigned.
- PROTEIN_M_Bra [cell] => none [compartment.outside]. PROTEIN M Bra degradation, no gene assigned.
- none [compartment.outside] => PROTEIN_M_Brn [cell]. mRNA M Brn translation, no gene assigned.
- PROTEIN_M_Brn [cell] => none [compartment.outside]. PROTEIN M Brn degradation, no gene assigned.
- none [compartment.outside] => PROTEIN_M_CAPK [cell]. mRNA M CAPK translation, no gene assigned.
- PROTEIN_M_CAPK [cell] => none [compartment.outside]. PROTEIN M CAPK degradation, no gene assigned.
- none [compartment.outside] => PROTEIN_M_CyP [cell]. mRNA M CyP translation, no gene assigned.
- PROTEIN_M_CyP [cell] => none [compartment.outside]. PROTEIN M CyP degradation, no gene assigned.
- none [compartment.outside] => PROTEIN_M_Delta [cell]. mRNA M Delta translation, no gene assigned.
- PROTEIN_M_Delta [cell] => none [compartment.outside]. PROTEIN M Delta degradation, no gene assigned.
- none [compartment.outside] => PROTEIN_M_Dpt [cell]. mRNA M Dpt translation, no gene assigned.
- PROTEIN_M_Dpt [cell] => none [compartment.outside]. PROTEIN M Dpt degradation, no gene assigned.
- none [compartment.outside] => PROTEIN_M_Dri [cell]. mRNA M Dri translation, no gene assigned.
- PROTEIN_M_Dri [cell] => none [compartment.outside]. PROTEIN M Dri degradation, no gene assigned.
- none [compartment.outside] => PROTEIN_M_Endo16 [cell]. mRNA M Endo16 translation, no gene assigned.
- PROTEIN_M_Endo16 [cell] => none [compartment.outside]. PROTEIN M Endo16 degradation, no gene assigned.
- none [compartment.outside] => PROTEIN_M_Erg [cell]. mRNA M Erg translation, no gene assigned.
- PROTEIN_M_Erg [cell] => none [compartment.outside]. PROTEIN M Erg degradation, no gene assigned.
- none [compartment.outside] => PROTEIN_M_Ets1 [cell]. mRNA M Ets1 translation, no gene assigned.
- PROTEIN_M_Ets1 [cell] => none [compartment.outside]. PROTEIN M Ets1 degradation, no gene assigned.
- none [compartment.outside] => PROTEIN_M_Eve [cell]. mRNA M Eve translation, no gene assigned.
- PROTEIN_M_Eve [cell] => none [compartment.outside]. PROTEIN M Eve degradation, no gene assigned.
- none [compartment.outside] => PROTEIN_M_Ficolin [cell]. mRNA M Ficolin translation, no gene assigned.
- PROTEIN_M_Ficolin [cell] => none [compartment.outside]. PROTEIN M Ficolin degradation, no gene assigned.
- none [compartment.outside] => PROTEIN_M_FoxA [cell]. mRNA M FoxA translation, no gene assigned.
- PROTEIN_M_FoxA [cell] => none [compartment.outside]. PROTEIN M FoxA degradation, no gene assigned.
- none [compartment.outside] => PROTEIN_M_FoxB [cell]. mRNA M FoxB translation, no gene assigned.
- PROTEIN_M_FoxB [cell] => none [compartment.outside]. PROTEIN M FoxB degradation, no gene assigned.
- none [compartment.outside] => PROTEIN_M_FoxN23 [cell]. mRNA M FoxN23 translation, no gene assigned.
- PROTEIN_M_FoxN23 [cell] => none [compartment.outside]. PROTEIN M FoxN23 degradation, no gene assigned.
- none [compartment.outside] => PROTEIN_M_FoxO [cell]. mRNA M FoxO translation, no gene assigned.
- PROTEIN_M_FoxO [cell] => none [compartment.outside]. PROTEIN M FoxO degradation, no gene assigned.
- none [compartment.outside] => PROTEIN_M_FvMo [cell]. mRNA M FvMo translation, no gene assigned.
- PROTEIN_M_FvMo [cell] => none [compartment.outside]. PROTEIN M FvMo degradation, no gene assigned.
- none [compartment.outside] => PROTEIN_M_GataC [cell]. mRNA M GataC translation, no gene assigned.
- PROTEIN_M_GataC [cell] => none [compartment.outside]. PROTEIN M GataC degradation, no gene assigned.
- none [compartment.outside] => PROTEIN_M_GataE [cell]. mRNA M GataE translation, no gene assigned.
- PROTEIN_M_GataE [cell] => none [compartment.outside]. PROTEIN M GataE degradation, no gene assigned.
- none [compartment.outside] => PROTEIN_M_Gcad [cell]. mRNA M Gcad translation, no gene assigned.
- PROTEIN_M_Gcad [cell] => none [compartment.outside]. PROTEIN M Gcad degradation, no gene assigned.
- none [compartment.outside] => PROTEIN_M_Gcm [cell]. mRNA M Gcm translation, no gene assigned.
- PROTEIN_M_Gcm [cell] => none [compartment.outside]. PROTEIN M Gcm degradation, no gene assigned.
- none [compartment.outside] => PROTEIN_M_Gelsolin [cell]. mRNA M Gelsolin translation, no gene assigned.
- PROTEIN_M_Gelsolin [cell] => none [compartment.outside]. PROTEIN M Gelsolin degradation, no gene assigned.
- none [compartment.outside] => PROTEIN_M_HesC [cell]. mRNA M HesC translation, no gene assigned.
- PROTEIN_M_HesC [cell] => none [compartment.outside]. PROTEIN M HesC degradation, no gene assigned.
- none [compartment.outside] => PROTEIN_M_Hex [cell]. mRNA M Hex translation, no gene assigned.
- PROTEIN_M_Hex [cell] => none [compartment.outside]. PROTEIN M Hex degradation, no gene assigned.
- none [compartment.outside] => PROTEIN_M_Hnf6 [cell]. mRNA M Hnf6 translation, no gene assigned.
- PROTEIN_M_Hnf6 [cell] => none [compartment.outside]. PROTEIN M Hnf6 degradation, no gene assigned.
- none [compartment.outside] => PROTEIN_M_Hox [cell]. mRNA M Hox translation, no gene assigned.
- PROTEIN_M_Hox [cell] => none [compartment.outside]. PROTEIN M Hox degradation, no gene assigned.
- none [compartment.outside] => PROTEIN_M_Kakapo [cell]. mRNA M Kakapo translation, no gene assigned.
- PROTEIN_M_Kakapo [cell] => none [compartment.outside]. PROTEIN M Kakapo degradation, no gene assigned.
- none [compartment.outside] => PROTEIN_M_Lim [cell]. mRNA M Lim translation, no gene assigned.
- PROTEIN_M_Lim [cell] => none [compartment.outside]. PROTEIN M Lim degradation, no gene assigned.
- none [compartment.outside] => PROTEIN_M_Msp130 [cell]. mRNA M Msp130 translation, no gene assigned.
- PROTEIN_M_Msp130 [cell] => none [compartment.outside]. PROTEIN M Msp130 degradation, no gene assigned.
- none [compartment.outside] => PROTEIN_M_MspL [cell]. mRNA M MspL translation, no gene assigned.
- PROTEIN_M_MspL [cell] => none [compartment.outside]. PROTEIN M MspL degradation, no gene assigned.
- none [compartment.outside] => PROTEIN_M_Not [cell]. mRNA M Not translation, no gene assigned.
- PROTEIN_M_Not [cell] => none [compartment.outside]. PROTEIN M Not degradation, no gene assigned.
- none [compartment.outside] => PROTEIN_M_Notch [cell]. mRNA M Notch translation, no gene assigned.
- PROTEIN_M_Notch [cell] => none [compartment.outside]. PROTEIN M Notch degradation, no gene assigned.
- none [compartment.outside] => PROTEIN_M_Nrl [cell]. mRNA M Nrl translation, no gene assigned.
- PROTEIN_M_Nrl [cell] => none [compartment.outside]. PROTEIN M Nrl degradation, no gene assigned.
- none [compartment.outside] => PROTEIN_M_OrCt [cell]. mRNA M OrCt translation, no gene assigned.
- PROTEIN_M_OrCt [cell] => none [compartment.outside]. PROTEIN M OrCt degradation, no gene assigned.
- none [compartment.outside] => PROTEIN_M_Otx [cell]. mRNA M Otx translation, no gene assigned.
- PROTEIN_M_Otx [cell] => none [compartment.outside]. PROTEIN M Otx degradation, no gene assigned.
- none [compartment.outside] => PROTEIN_M_Pks [cell]. mRNA M Pks translation, no gene assigned.
- PROTEIN_M_Pks [cell] => none [compartment.outside]. PROTEIN M Pks degradation, no gene assigned.
- none [compartment.outside] => PROTEIN_M_Pmar1 [cell]. mRNA M Pmar1 translation, no gene assigned.
- PROTEIN_M_Pmar1 [cell] => none [compartment.outside]. PROTEIN M Pmar1 degradation, no gene assigned.
- none [compartment.outside] => PROTEIN_M_Sm27 [cell]. mRNA M Sm27 translation, no gene assigned.
- PROTEIN_M_Sm27 [cell] => none [compartment.outside]. PROTEIN M Sm27 degradation, no gene assigned.
- none [compartment.outside] => PROTEIN_M_Sm30 [cell]. mRNA M Sm30 translation, no gene assigned.
- PROTEIN_M_Sm30 [cell] => none [compartment.outside]. PROTEIN M Sm30 degradation, no gene assigned.
- none [compartment.outside] => PROTEIN_M_Sm50 [cell]. mRNA M Sm50 translation, no gene assigned.
- PROTEIN_M_Sm50 [cell] => none [compartment.outside]. PROTEIN M Sm50 degradation, no gene assigned.
- none [compartment.outside] => PROTEIN_M_Snail [cell]. mRNA M Snail translation, no gene assigned.
- PROTEIN_M_Snail [cell] => none [compartment.outside]. PROTEIN M Snail degradation, no gene assigned.
- none [compartment.outside] => PROTEIN_M_SoxB1 [cell]. mRNA M SoxB1 translation, no gene assigned.
- PROTEIN_M_SoxB1 [cell] => none [compartment.outside]. PROTEIN M SoxB1 degradation, no gene assigned.
- none [compartment.outside] => PROTEIN_M_SoxC [cell]. mRNA M SoxC translation, no gene assigned.
- PROTEIN_M_SoxC [cell] => none [compartment.outside]. PROTEIN M SoxC degradation, no gene assigned.
- none [compartment.outside] => PROTEIN_M_SuH [cell]. mRNA M SuH translation, no gene assigned.
- PROTEIN_M_SuH [cell] => none [compartment.outside]. PROTEIN M SuH degradation, no gene assigned.
- none [compartment.outside] => PROTEIN_M_SuTx [cell]. mRNA M SuTx translation, no gene assigned.
- PROTEIN_M_SuTx [cell] => none [compartment.outside]. PROTEIN M SuTx degradation, no gene assigned.
- none [compartment.outside] => PROTEIN_M_TBr [cell]. mRNA M TBr translation, no gene assigned.
- PROTEIN_M_TBr [cell] => none [compartment.outside]. PROTEIN M TBr degradation, no gene assigned.
- none [compartment.outside] => PROTEIN_M_Tel [cell]. mRNA M Tel translation, no gene assigned.
- PROTEIN_M_Tel [cell] => none [compartment.outside]. PROTEIN M Tel degradation, no gene assigned.
- none [compartment.outside] => PROTEIN_M_Tgif [cell]. mRNA M Tgif translation, no gene assigned.
- PROTEIN_M_Tgif [cell] => none [compartment.outside]. PROTEIN M Tgif degradation, no gene assigned.
- none [compartment.outside] => PROTEIN_M_UMADelta [cell]. mRNA M UMADelta translation, no gene assigned.
- PROTEIN_M_UMADelta [cell] => none [compartment.outside]. PROTEIN M UMADelta degradation, no gene assigned.
- none [compartment.outside] => PROTEIN_M_UMANrl [cell]. mRNA M UMANrl translation, no gene assigned.
- PROTEIN_M_UMANrl [cell] => none [compartment.outside]. PROTEIN M UMANrl degradation, no gene assigned.
- none [compartment.outside] => PROTEIN_M_UMR [cell]. mRNA M UMR translation, no gene assigned.
- PROTEIN_M_UMR [cell] => none [compartment.outside]. PROTEIN M UMR degradation, no gene assigned.
- none [compartment.outside] => PROTEIN_M_UbiqSoxB1 [cell]. mRNA M UbiqSoxB1 translation, no gene assigned.
- PROTEIN_M_UbiqSoxB1 [cell] => none [compartment.outside]. PROTEIN M UbiqSoxB1 degradation, no gene assigned.
- none [compartment.outside] => PROTEIN_M_VEGFR [cell]. mRNA M VEGFR translation, no gene assigned.
- PROTEIN_M_VEGFR [cell] => none [compartment.outside]. PROTEIN M VEGFR degradation, no gene assigned.
- none [compartment.outside] => PROTEIN_M_Wnt8 [cell]. mRNA M Wnt8 translation, no gene assigned.
- PROTEIN_M_Wnt8 [cell] => none [compartment.outside]. PROTEIN M Wnt8 degradation, no gene assigned.
- none [compartment.outside] => PROTEIN_M_cB [cell]. mRNA M cB translation, no gene assigned.
- PROTEIN_M_cB [cell] => none [compartment.outside]. PROTEIN M cB degradation, no gene assigned.
- none [compartment.outside] => PROTEIN_M_z13 [cell]. mRNA M z13 translation, no gene assigned.
- PROTEIN_M_z13 [cell] => none [compartment.outside]. PROTEIN M z13 degradation, no gene assigned.
- none [compartment.outside] => PROTEIN_P_Alx1 [cell]. mRNA P Alx1 translation, no gene assigned.
- PROTEIN_P_Alx1 [cell] => none [compartment.outside]. PROTEIN P Alx1 degradation, no gene assigned.
- none [compartment.outside] => PROTEIN_P_Apobec [cell]. mRNA P Apobec translation, no gene assigned.
- PROTEIN_P_Apobec [cell] => none [compartment.outside]. PROTEIN P Apobec degradation, no gene assigned.
- none [compartment.outside] => PROTEIN_P_Blimp1 [cell]. mRNA P Blimp1 translation, no gene assigned.
- PROTEIN_P_Blimp1 [cell] => none [compartment.outside]. PROTEIN P Blimp1 degradation, no gene assigned.
- none [compartment.outside] => PROTEIN_P_Bra [cell]. mRNA P Bra translation, no gene assigned.
- PROTEIN_P_Bra [cell] => none [compartment.outside]. PROTEIN P Bra degradation, no gene assigned.
- none [compartment.outside] => PROTEIN_P_Brn [cell]. mRNA P Brn translation, no gene assigned.
- PROTEIN_P_Brn [cell] => none [compartment.outside]. PROTEIN P Brn degradation, no gene assigned.
- none [compartment.outside] => PROTEIN_P_CAPK [cell]. mRNA P CAPK translation, no gene assigned.
- PROTEIN_P_CAPK [cell] => none [compartment.outside]. PROTEIN P CAPK degradation, no gene assigned.
- none [compartment.outside] => PROTEIN_P_CyP [cell]. mRNA P CyP translation, no gene assigned.
- PROTEIN_P_CyP [cell] => none [compartment.outside]. PROTEIN P CyP degradation, no gene assigned.
- none [compartment.outside] => PROTEIN_P_Delta [cell]. mRNA P Delta translation, no gene assigned.
- PROTEIN_P_Delta [cell] => none [compartment.outside]. PROTEIN P Delta degradation, no gene assigned.
- none [compartment.outside] => PROTEIN_P_Dpt [cell]. mRNA P Dpt translation, no gene assigned.
- PROTEIN_P_Dpt [cell] => none [compartment.outside]. PROTEIN P Dpt degradation, no gene assigned.
- none [compartment.outside] => PROTEIN_P_Dri [cell]. mRNA P Dri translation, no gene assigned.
- PROTEIN_P_Dri [cell] => none [compartment.outside]. PROTEIN P Dri degradation, no gene assigned.
- none [compartment.outside] => PROTEIN_P_Endo16 [cell]. mRNA P Endo16 translation, no gene assigned.
- PROTEIN_P_Endo16 [cell] => none [compartment.outside]. PROTEIN P Endo16 degradation, no gene assigned.
- none [compartment.outside] => PROTEIN_P_Erg [cell]. mRNA P Erg translation, no gene assigned.
- PROTEIN_P_Erg [cell] => none [compartment.outside]. PROTEIN P Erg degradation, no gene assigned.
- none [compartment.outside] => PROTEIN_P_Ets1 [cell]. mRNA P Ets1 translation, no gene assigned.
- PROTEIN_P_Ets1 [cell] => none [compartment.outside]. PROTEIN P Ets1 degradation, no gene assigned.
- none [compartment.outside] => PROTEIN_P_Eve [cell]. mRNA P Eve translation, no gene assigned.
- PROTEIN_P_Eve [cell] => none [compartment.outside]. PROTEIN P Eve degradation, no gene assigned.